One subsystem of The Consensus Genome-Scale Metabolic Model of Yeast (hongzhonglu/digital_cell_course), a genome-scale metabolic model of an organism or community that the file does not name: 5 reactions and 9 genes.

1. adenylate cyclase, EC 4.6.1.1
   ATP -> 3',5'-cyclic AMP + diphosphate  (cytoplasm)
   Genes: COBRAProtein460 [CYR1]

2. catalase, EC 1.11.1.6
   2 hydrogen peroxide -> 2 H2O + oxygen  (cytoplasm)
   Genes: COBRAProtein345 [CTT1]
   Evidence: PMID 3536508

3. catalase, EC 1.11.1.6
   2 hydrogen peroxide -> 2 H2O + oxygen  (peroxisome)
   Genes: COBRAProtein188 [CTA1]
   Evidence: PMID 9931255

4. NAD nucleosidase nuclear, EC 3.5.1.-
   H2O + NAD -> ADP-ribose + H+ + nicotinamide  (nucleus)
   Genes: COBRAProtein127 [SIR2] or COBRAProtein180 [HST4] or COBRAProtein775 [HST1] or COBRAProtein787 [HST3] or COBRAProtein841 [HST2]
   Evidence: PMID 17482543

5. nicotinamidase, EC 3.5.1.19
   H2O + nicotinamide -> ammonium + nicotinate  (cytoplasm)
   Genes: COBRAProtein308 [PNC1]

Genes: COBRAProtein460, COBRAProtein345, COBRAProtein188, COBRAProtein127, COBRAProtein180, COBRAProtein775, COBRAProtein787, COBRAProtein841, COBRAProtein308

Subsystem: Longevity regulating pathway - multiple species